Organism: Mus musculus
Category: Metabolic

## Reactions and transport
1. NADH + Dihydroxyacetone phosphate + Hydrogen Ion => NAD + Glycerol 3-phosphate; enzyme: Glycerol-3-phosphate dehydrogenase [NAD(+)], cytoplasmic (Gpd1)
2. Octanoyl-CoA + Glycerol 3-phosphate => Coenzyme A + LPA(8:0/0:0); enzyme: Glycerol-3-phosphate acyltransferase 1, mitochondrial (Gpam)
3. Transport: LPA(8:0/0:0) [Mitochondrial Outer Membrane] => LPA(8:0/0:0) [Endoplasmic Reticulum Membrane]
4. LPA(8:0/0:0) + Tetradecanoyl-CoA => Coenzyme A + PA(8:0/14:0); enzyme: 1-acyl-sn-glycerol-3-phosphate acyltransferase beta (Agpat2)
5. Water + PA(8:0/14:0) => DG(8:0/14:0/0:0) + Phosphate; enzyme: Phosphatidate phosphatase LPIN1 (Lpin1)
6. Anteisopentacosanoyl-CoA + DG(8:0/14:0/0:0) => Coenzyme A + TG(8:0/14:0/a-25:0); enzyme: Diacylglycerol O-acyltransferase 1 (Dgat1)

## Linked pathways
Glycolysis via Dihydroxyacetone phosphate

## Proteins
Diacylglycerol O-acyltransferase 1 (Dgat1, Q9Z2A7); Glycerol-3-phosphate acyltransferase 1, mitochondrial (Gpam, Q61586); Phosphatidate phosphatase LPIN1 (Lpin1, Q91ZP3); 1-acyl-sn-glycerol-3-phosphate acyltransferase beta (Agpat2, Q8K3K7); Glycerol-3-phosphate dehydrogenase [NAD(+)], cytoplasmic (Gpd1, P13707)

## Metabolites
Anteisopentacosanoyl-CoA; Coenzyme A; DG(8:0/14:0/0:0); Dihydroxyacetone phosphate; Glycerol 3-phosphate; Hydrogen Ion; LPA(8:0/0:0); NAD; NADH; Octanoyl-CoA; PA(8:0/14:0); Phosphate; TG(8:0/14:0/a-25:0); Tetradecanoyl-CoA; Water

## Summary
A triglyceride (TG, triacylglycerol, TAG, or triacylglyceride) is an ester derived from glycerol and three fatty acids. Triglycerides are the main constituents of body fat in humans and other animals, as well as vegetable fat. They are also present in the blood to enable the bidirectional transference of adipose fat and blood glucose from the liver, and are a major component of human skin oils (Wikipedia). De novo biosynthesis of triglycerides is also known as the phosphatidic acid pathway, and it is mainly associated with the liver and adipose tissue. All membrane-localized enzymes are coloured dark green in the image. First, dihydroxyacetone phosphate (or glycerone phosphate) from glycolysis is used by the cytosolic enzyme glycerol-3-phosphate dehydrogenase [NAD(+)] to synthesize sn-glycerol 3-phosphate. Second, the mitochondrial outer membrane enzyme glycerol-3-phosphate acyltransferase esterifies an acyl-group to the sn-1 position of sn-glycerol 3-phosphate to form 1-acyl-sn-glycerol 3-phosphate (lysophosphatidic acid or LPA). The next three steps are localized to the endoplasmic reticulum membrane. The enzyme 1-acyl-sn-glycerol-3-phosphate acyltransferase converts LPA into phosphatidic acid (1,2-diacyl-sn-glycerol 3-phosphate) by esterifying an acyl-group to the sn-2 position of the glycerol backbone. Next, magnesium-dependent phosphatidate phosphatase catalyzes the conversion of phosphatidic acid into diacylglycerol. Last, the enzyme diacylglycerol O-acyltransferase synthesizes triacylglycerol from diacylglycerol and a fatty acyl-CoA.

Pathway: De Novo Triacylglycerol Biosynthesis TG(8:0/14:0/a-25:0) (SMP0102792, PW103832)